Exchange and demand reactions in Yokenella regensburgei ATCC 49455
Subsystem of EMBL GEMs Yokenella regensburgei ATCC 49455, a genome-scale metabolic model of Yokenella regensburgei ATCC 49455. It holds 308 reactions.

Boundary reactions, extracellular space, both ways: D-Glucose; H2O; 1,4-alpha-D-glucan; 2',3'-Cyclic AMP; 2',3'-Cyclic CMP; 2',3'-Cyclic GMP; 2',3'-Cyclic UMP; 2,3-diaminopropionate; 2-Dehydro-D-gluconate; H+; 2-Phosphoglycolate; 3,4-Dihydroxybenzoate; 3,4-Dihydroxyphenylacetaldehyde; L-Leucine; 3'-AMP; 3'-cmp; 3'-GMP; 3 Hydroxyphenylacetic acid; 3-Hydroxypropanoate; L-alanine-D-glutamate-meso-2,6-diaminoheptanedioate; 3'-UMP; 4-Hydroxybenzoate; 4-Hydroxyphenylacetaldehyde; L-Alanine; 4-Hydroxy-L-threonine; Chloride; L-alanine-D-glutamate-meso-2,6-diaminoheptanedioate-D-alanine; 5-Dehydro-D-gluconate; 5-Methylthio-D-ribose; L-Arabinose; 4-Aminobutanoate; Acetaldehyde; N-Acetyl-D-galactosamine 1-phosphate; N-Acetyl-D-galactosamine; N-Acetyl-D-glucosamine 1-phosphate; N-Acetyl-D-glucosamine; Acetate; Choline; N-Acetyl-D-mannosamine; N-Acetylmuramate; N-Acetylneuraminate; 4-Amino-4-deoxy-L-arabinose modified core oligosaccharide lipid A; Phosphate; O-Acetyl-L-serine; Adenosine; Inosine; Ammonium; Adenine; Agmatine; 2-Oxoglutarate; L-Malate; D-Alanyl-D-alanine; L-Asparagine; L-Cysteine; D-Alanine; L-Glutamine; Glycine; L-Serine; L-Threonine; L-Arginine; Allantoin; AMP; Cys-Gly; Maltose; Maltotriose; N-Acetyl-D-glucosamine(anhydrous)N-Acetylmuramic acid; D Arabinose; Fe3+; Arbutin; L-Lysine; Ornithine; L-Ascorbate; L-Aspartate; L-Phenylalanine; Arsenite; Arsenate; Potassium; L-Proline; Beta-Alanine; Cellobiose; Methanol; Butanesulfonate; Butyrate (n-C4:0); Benzoate; Calcium; 1,5-Diaminopentane; Choline sulfate; N,N'-diacetylchitobiose; Citrate; Magnesium; Mn2+; Co2+; Zinc; Succinate; Formate; Cold adapted KDO(2)-lipid (A); Oxalate; CMP; CO2; Core oligosaccharide lipid A; Core oligosaccharide lipid A diphosphate; L-Carnitine; Crotonobetaine; Cu2+; Cu+; Hydrogen cyanide; Cyanate; O2; D-Cysteine; L-Glutamate; Cytidine; Deoxyadenosine; Deoxyinosine; DAMP; Decanoate (n-C10:0); DCMP; Deoxycytidine; Dodecanoate (n-C12:0); 2-Dehydro-3-deoxy-D-gluconate; DGMP; Deoxyguanosine; Dihydroxyacetone; DIMP; D-Lactate; Dimethyl sulfide; Dimethyl sulfoxide; Dopamine; D-Serine; DTMP; DUMP; Deoxyuridine; 1-deoxy-D-xylulose; (enterobacterial common antigen)x4 core oligosaccharide lipid A; Phosphoethanolamine KDO(2)-lipid (A); D-Galacturonate; Hexadecanoate (n-C16:0); Hexadecenoate (n-C16:1); Octadecanoate (n-C18:0); Octadecenoate (n-C18:1); Tetradecanoate (n-C14:0); Ethanolamine; Ethanesulfonate; Ethanol; H2; D-Fructose 6-phosphate; Formaldehyde; Fe2+; Enterochelin; Fe-enterobactin; Ferroxamine.

Boundary reactions, extracellular space, both ways: Ferroxamine minus Fe(3); Formamide; D-Fructose; D-Fructuronate; L-Fucose; Fumarate; D-Glucose 1-phosphate; Sn-Glycero-3-phosphocholine; Sn-Glycero-3-phosphoethanolamine; Glycerophosphoglycerol; Sn-Glycero-3-phospho-1-inositol; Glycerophosphoserine; D-Glucose 6-phosphate; Alpha-D-Galactose 1-phosphate; D-Galactose; Beta D-Galactose; D-Galactonate; D-Galactarate; Galactitol; D-Glucosamine 6-phosphate; D-Glucosamine; GDP; Reduced glutathione; D-Gluconate; D-Glucuronate 1-phosphate; D-Glucuronate; Glycerol 3-phosphate; D-Glyceraldehyde; Glycine betaine; Glycerol 2-phosphate; (R)-Glycerate; Glycolate; Glycerol; GMP; Guanosine; Hydrogen peroxide; GTP; Guanine; Hydrogen sulfide; 3-hydroxycinnamic acid; L-Histidine; L-Homoserine; 4-Hydroxyphenylacetate; 3-(3-hydroxy-phenyl)propionate; Hydroquinone; Hypoxanthine; Hexanoate (n-C6:0); Taurine; L-Idonate; L-Isoleucine; IMP; Indole; Myo-Inositol; Isethionic acid; KDO(2)-lipid IV(A); Lactose; L-alanine-D-glutamate; L-alanine-L-glutamate; KDO(2)-lipid (A); Hepta-acylated core oligosaccharide lipid A (E. coli); Hepta-acylated KDO(2)-lipid (A); Lipoate; L-Lactate; L-Lyxose; D-Malate; Maltohexaose; Maltopentaose; Maltotetraose; D-Mannose 6-phosphate; D-Mannose; 2(alpha-D-Mannosyl)-D-glycerate; Melibiose; L-Methionine; L-Methionine Sulfoxide; L-methionine-R-sulfoxide; S-Methyl-L-methionine; D-Mannitol; Molybdate; Methanesulfonate; Nitrous oxide; Nicotinate; NMN; Nitrite; UMP; N Ribosylnicotinamide C11H15N2O5; Nitrate; Nitric oxide; Uridine; Oxaloacetate; Octanoate (n-C8:0); Orotate; Phenylacetaldehyde; Phenylacetic acid; Phenethylamine; (R)-Pantothenate; Propanal; Propionate (n-C3:0); Phenylpropanoate; Phosphonate; L-Prolinylglycine; O-Phospho-L-serine; Putrescine; Pyruvate; Quinate; UDPglucose; Sulfate; Urate; L-Tryptophan; L-Tyrosine; L-Valine; Alpha-D-Ribose 5-phosphate; Raffinose; Spermidine; Thiocyanate; UDPgalactose; Urea; D-Ribose; L-Rhamnose; Salmochelin-S4-Fe-III; Salmochelin-S4; D-Sorbitol; Shikimate; Sulfite; Sulfur; Sucrose; Sulfoacetate; D-Tagatose; D-tartrate; L-tartrate; Tetrathionate; Thiamin; Thymidine; L-Threonine O-3-phosphate; Trimethylamine; Trimethylamine N-oxide; Toluene; Trehalose; Thiosulfate; Tetradecenoate (n-C14:1); Tyramine; Phosphotyrosine; UDP-N-acetyl-D-glucosamine; UDP-N-acetyl-D-galactosamine; UDP-D-glucuronate; Uracil; Xanthine; Xanthosine 5'-phosphate; Xanthosine; D-Xylose.

Boundary reactions, cytosol, leaves the system: 2-Octaprenyl-6-hydroxyphenol; P-Cresol; 4-Hydroxy-benzyl alcohol; 5'-deoxyribose; Bis-molybdopterin guanine dinucleotide; Heme O; 4-hydroxy-5-methyl-3(2H)-furanone; Lipoate (protein bound); Siroheme.